One subsystem of Pseudomonas_aeruginosa_SPT18_SEED_model (liaochen1988/Source_code_for_Pseudomonas_Metabolomics_Paper), a genome-scale metabolic model of Pseudomonas aeruginosa: 5 reactions and 5 genes.
The model file names no subsystems; reactions are grouped by the subsystem or pathway that their identifiers have in BiGG, VMH, KEGG or MetaCyc, so a group may be only a fragment of its pathway.

1. nitrous oxide NAD oxidoreductase, EC 1.7.1.14
   NADH + H+ + 2 NO <-> H2O + NAD + Nitrous oxide  (cytosol_0)
   Genes: fig|287.6646.peg.594 or fig|287.6646.peg.595

2. ammonium-hydroxide:NADP+ oxidoreductase, EC 1.6.6.-, 1.7.1.15, 1.7.1.4
   3 NADH + 5 H+ + Nitrite -> 2 H2O + 3 NAD + NH3  (cytosol_0)
   Genes: fig|287.6646.peg.3947 and unknown gene and fig|287.6646.peg.3946

3. Nitrite reductase NADPH, EC 1.7.1.4
   3 NADPH + 5 H+ + Nitrite -> 2 H2O + 3 NADP + NH3  (cytosol_0)
   Genes: fig|287.6646.peg.3946 or fig|287.6646.peg.3947

4. Cyanate C-N-lyase, EC 4.2.1.104
   H+ + H2CO3 + Cyanate <-> CO2 + Carbamate  (cytosol_0)
   Genes: fig|287.6646.peg.3558

5. carbamate hydro-lyase, EC 3.5.1.110, 4.2.1.104
   2 H+ + Carbamate <-> CO2 + NH3  (cytosol_0)
   Genes: fig|287.6646.peg.3558

Genes: fig|287.6646.peg.594, fig|287.6646.peg.595, fig|287.6646.peg.3947, fig|287.6646.peg.3946, fig|287.6646.peg.3558

Subsystem: Nitrogen metabolism